One subsystem of AGORA2 Staphylococcus aureus M1142, a genome-scale metabolic model of Staphylococcus aureus M1142, version 2.01: 5 reactions and 3 genes.

1. beta-fructofuranosidase, EC 3.2.1.26
   Water + Sucrose 6-phosphate -> D-Fructose + D-Glucose 6-phosphate  (cytosol)

2. Alpha-Glucosidase, EC 3.2.1.20
   Water + Maltose -> 2 D-glucose  (cytosol)
   Genes: WW9_RS08705

3. maltose-6-phosphate hydrolase, EC 3.2.1.122
   Water + Maltose 6-phosphate -> D-Glucose 6-phosphate + D-glucose  (cytosol)

4. maltose O-acetyltransferase, EC 2.3.1.79
   Acetyl-CoA + Maltose <-> Acetyl-maltose + Coenzyme A  (cytosol)
   Genes: WW9_RS13900

5. trehalose-6-phosphate hydrolase, EC 3.2.1.93
   Water + alpha,alpha-Trehalose 6-phosphate -> D-Glucose 6-phosphate + D-glucose  (cytosol)
   Genes: WW9_RS16835

Genes: WW9_RS08705, WW9_RS13900, WW9_RS16835

Subsystem: Starch and sucrose metabolism